# Ubiquinone and other terpenoid-quinone biosynthesis - Helicobacter pylori SouthAfrica20
KEGG pathway hpys00130
Organism: Helicobacter pylori SouthAfrica20 (Prokaryotes > Bacteria > Campylobacterota > Helicobacter)
Genes are placed on KEGG's reference pathway by orthology. The organism may not use every step.
Class: Metabolism > Metabolism of cofactors and vitamins

Menaquinone biosynthesis, modified futalosine pathway (module M00931, complete in this genome)
1) Chorismate => 3-[(1-Carboxyvinyl)oxy]benzoate. Chorismate <=> 3-[(1-Carboxyvinyl)oxy]benzoate + H2O (R10666, EC 4.2.1.151). Catalysed by chorismate dehydratase: HPSA20_0824.
2) 3-[(1-Carboxyvinyl)oxy]benzoate => 6-Amino-6-deoxyfutalosine. S-Adenosyl-L-methionine + 3-[(1-Carboxyvinyl)oxy]benzoate + H2O <=> 6-Amino-6-deoxyfutalosine + L-Methionine + HCO3- (R10667, EC 2.5.1.120). Catalysed by aminodeoxyfutalosine synthase: HPSA20_0683.
3) 6-Amino-6-deoxyfutalosine => Dehypoxanthine futalosine. 6-Amino-6-deoxyfutalosine + H2O <=> Dehypoxanthine futalosine + Adenine (R10668, EC 3.2.2.30). Catalysed by adenosylhomocysteine/aminodeoxyfutalosine nucleosidase: mtnN (HPSA20_0103).
4) Dehypoxanthine futalosine => Cyclic dehypoxanthine futalosine. Dehypoxanthine futalosine + S-Adenosyl-L-methionine <=> Cyclic dehypoxanthine futalosine + 5'-Deoxyadenosine + L-Methionine (R08588, EC 1.21.98.1). Catalysed by cyclic dehypoxanthinyl futalosine synthase: HPSA20_0685.
5) Cyclic dehypoxanthine futalosine => 1,4-Dihydroxy-6-naphthoate. Cyclic dehypoxanthine futalosine <=> 1,4-Dihydroxy-6-naphthoate + Glycerone (R08589, EC 4.1.99.29). Catalysed by 5,8-dihydroxy-2-naphthoate synthase: HPSA20_0172.

Further reactions
- 4-Hydroxybenzoate + all-trans-Polyprenyl diphosphate => 4-Hydroxy-3-polyprenylbenzoate. all-trans-Polyprenyl diphosphate + 4-Hydroxybenzoate <=> 4-Hydroxy-3-polyprenylbenzoate + Diphosphate (R05000, EC 2.5.1.39). Catalysed by 4-hydroxybenzoate polyprenyltransferase: HPSA20_1660.
- 2-Methoxy-6-all-trans-polyprenyl-1,4-benzoquinol => 5-Methoxy-2-methyl-3-(all-trans-polyprenyl)benzene-1,4-diol. S-Adenosyl-L-methionine + 2-Methoxy-6-all-trans-polyprenyl-1,4-benzoquinol <=> S-Adenosyl-L-homocysteine + 5-Methoxy-2-methyl-3-(all-trans-polyprenyl)benzene-1,4-diol (R09737, EC 2.1.1.201). Catalysed by demethylmenaquinone methyltransferase / 2-methoxy-6-polyprenyl-1,4-benzoquinol methylase: HPSA20_1547.
- Demethylmenaquinol => Menaquinol. Demethylmenaquinol + S-Adenosyl-L-methionine <=> Menaquinol + S-Adenosyl-L-homocysteine (R09736, EC 2.1.1.163). Catalysed by demethylmenaquinone methyltransferase / 2-methoxy-6-polyprenyl-1,4-benzoquinol methylase: HPSA20_1547.
- 4-Hydroxy-3-polyprenylbenzoate => 2-Polyprenylphenol. 2-Polyprenylphenol + CO2 <=> 4-Hydroxy-3-polyprenylbenzoate (R04985, EC 4.1.1.98). Catalysed by 4-hydroxy-3-polyprenylbenzoate decarboxylase: HPSA20_1089; flavin prenyltransferase: HPSA20_1540.
- 6-Amino-6-deoxyfutalosine => Futalosine. 6-Amino-6-deoxyfutalosine + H2O <=> Futalosine + Ammonia (R10695, EC 3.5.4.40). Catalysed by aminodeoxyfutalosine deaminase: HPSA20_0298.
- 2-Polyprenyl-6-methoxy-1,4-benzoquinone + S-Adenosyl-L-methionine <=> 2-Polyprenyl-3-methyl-6-methoxy-1,4-benzoquinone + S-Adenosyl-L-homocysteine (R08774). Catalysed by demethylmenaquinone methyltransferase / 2-methoxy-6-polyprenyl-1,4-benzoquinol methylase: HPSA20_1547.

Modules complete in this genome
- Menaquinone biosynthesis, modified futalosine pathway (M00931)
